Murein Biosynthesis in an organism or community that the file does not name
Subsystem of SRR9206367.asm1 (Gibbons-Lab/2021_microbiome_course_data), a genome-scale metabolic model of an organism or community that the file does not name. It holds 9 reactions and 5 genes.
The model file names no subsystems; reactions are grouped by the subsystem or pathway that their identifiers have in BiGG, VMH, KEGG or MetaCyc, so a group may be only a fragment of its pathway.

- H2O + Two linked disacharide pentapeptide and tetrapeptide murein units (uncrosslinked, middle of chain) -> D-Alanine + Two linked disacharide tetrapeptide murein units (uncrosslinked, middle of chain) in the periplasm. Murein D,D-carboxypeptidase (murein5p4p) (periplasm) (EC 3.4.16.4), no gene assigned.
- 2 Undecaprenyl-diphospho-N-acetylmuramoyl-(N-acetylglucosamine)-L-ala-D-glu-meso-2,6-diaminopimeloyl-D-ala-D-ala [cytosol] -> 2 H+ [cytosol] + Two linked disacharide pentapeptide murein units (uncrosslinked, middle of chain) [periplasm] + 2 Undecaprenyl diphosphate [cytosol]. Murein polymerizing transglycosylase, encoded by k141_15_22 or k141_1_8 or k141_43_334 or (k141_15_22 and k141_1_8) or (k141_1_8 and k141_43_334).
- Two linked disacharide pentapeptide murein units (uncrosslinked, middle of chain) -> D-Alanine + Two disacharide linked murein units, pentapeptide crosslinked tetrapeptide (A2pm->D-ala) (middle of chain) in the periplasm. Murein crosslinking transpeptidase 1A:(A2pm->D-ala) (periplasm), encoded by k141_1_7 or k141_35_57 or k141_43_334 or (k141_35_57 and k141_43_334).
- H2O + Two disacharide linked murein units, pentapeptide crosslinked tetrapeptide (A2pm->D-ala) (middle of chain) -> D-Alanyl-D-alanine + Two disacharide linked murein units, tripeptide crosslinked tetrapeptide (A2pm->D-ala) (middle of chain) in the periplasm. Murein L,D-carboxypeptidase (murein5px4p) (periplasm) (EC 3.4.17.13), no gene assigned.
- Two linked disacharide pentapeptide murein units (uncrosslinked, middle of chain) -> D-Alanyl-D-alanine + Two disacharide linked murein units, pentapeptide corsslinked tripeptide (A2pm->A2pm) (middle of chain) in the periplasm. Murein crosslinking transpeptidase 1B:(A2pm->A2pm) (periplasm), encoded by k141_1_7 or k141_35_57 or k141_43_334.
- H2O + Two disacharide linked murein units, pentapeptide corsslinked tripeptide (A2pm->A2pm) (middle of chain) -> D-Alanyl-D-alanine + Two disacharide linked murein units, tripeptide crosslinked tripeptide (A2pm->A2pm) (middle of chain) in the periplasm. Murein L,D-carboxypeptidase (murein5px3p) (periplasm) (EC 3.4.17.13), no gene assigned.
- Two linked disacharide pentapeptide murein units (uncrosslinked, middle of chain) [periplasm] + Undecaprenyl-diphospho-N-acetylmuramoyl-(N-acetylglucosamine)-L-ala-D-glu-meso-2,6-diaminopimeloyl-D-ala-D-ala [cytosol] -> H+ [cytosol] + Three linked disacharide pentapeptide murein units (uncrosslinked, middle of chain) [periplasm] + Undecaprenyl diphosphate [cytosol]. Murein polymerizing transglycosylase 2 (three linked units), encoded by k141_15_22 or k141_1_8 or k141_43_334 or (k141_15_22 and k141_1_8) or (k141_1_8 and k141_43_334).
- Three linked disacharide pentapeptide murein units (uncrosslinked, middle of chain) -> 2 D-Alanine + Three disacharide linked murein units (pentapeptide crosslinked tetrapeptide (A2pm->D-ala) tetrapeptide corsslinked tetrapeptide (A2pm->D-ala)) (middle of chain) in the periplasm. Murein crosslinking transpeptidase 1A:(A2pm->D-ala) (periplasm), encoded by k141_1_7 or k141_35_57 or k141_43_334 or (k141_35_57 and k141_43_334).
- H2O + Three disacharide linked murein units (pentapeptide crosslinked tetrapeptide (A2pm->D-ala) tetrapeptide corsslinked tetrapeptide (A2pm->D-ala)) (middle of chain) -> D-Alanine + Three disacharide linked murein units (tetrapeptide crosslinked tetrapeptide (A2pm->D-ala) & tetrapeptide corsslinked tetrapeptide (A2pm->D-ala)) (middle of chain) in the periplasm. Murein D,D-carboxypeptidase (murein5px4px4p) (periplasm) (EC 3.4.16.4), no gene assigned.